One subsystem of The Consensus Genome-Scale Metabolic Model of Yeast (hongzhonglu/digital_cell_course), a genome-scale metabolic model of Saccharomyces cerevisiae S288C: 13 reactions and 5 genes.

- H+ + NADPH + trans-but-2-enoyl-ACP => NADP(+) + butanoyl-ACP in the mitochondrion. enoyl-ACP reductase (butanoyl-ACP) (EC 1.3.1.104), encoded by ETR1 [YBR026C]. PMID 11509667.
- H+ + NADPH + trans-hex-2-enoyl-ACP => NADP(+) + hexanoyl-ACP in the mitochondrion. enoyl-ACP reductase (hexanoyl-ACP) (EC 1.3.1.104), encoded by ETR1 [YBR026C]. PMID 11509667.
- H+ + NADPH + trans-oct-2-enoyl-ACP => NADP(+) + octanoyl-ACP in the mitochondrion. enoyl-ACP reductase (octanoyl-ACP) (EC 1.3.1.104), encoded by ETR1 [YBR026C]. PMID 11509667.
- lauroyl-CoA + malonyl-CoA + H+ => CO2 + CoA + 3-oxotetradecanoyl-CoA in the endoplasmic reticulum membrane. elongase I (3-oxotetradecanoyl-CoA) (EC 2.3.1.199), encoded by ELO1 [YJL196C]. PMID 22345606. MetaNetX MNXR122920.
- malonyl-CoA + H+ + myristoyl-CoA => CO2 + CoA + 3-oxopalmitoyl-CoA in the endoplasmic reticulum membrane. elongase I (3-oxopalmitoyl-CoA) (EC 2.3.1.199), encoded by ELO1 [YJL196C]. PMID 22345606. MetaNetX MNXR122921.
- malonyl-CoA + H+ + palmitoyl-CoA => CO2 + CoA + 3-oxooctadecanoyl-CoA in the endoplasmic reticulum membrane. elongase II (3-oxooctadecanoyl-CoA) (EC 2.3.1.199), encoded by ELO2 [YCR034W]. PMID 22345606. KEGG R07758; MetaNetX MNXR94939.
- malonyl-CoA + H+ + stearoyl-CoA => CO2 + CoA + 3-oxoicosanoyl-CoA in the endoplasmic reticulum membrane. elongase II or III (3-oxoicosanoyl-CoA) (EC 2.3.1.199), encoded by ELO2 [YCR034W] or ELO3 [YLR372W]. PMID 22345606. MetaNetX MNXR103450.
- malonyl-CoA + H+ + icosanoyl-CoA => CO2 + CoA + 3-oxodocosanoyl-CoA in the endoplasmic reticulum membrane. elongase II or III (3-oxodocosanoyl-CoA) (EC 2.3.1.199), encoded by ELO2 [YCR034W] or ELO3 [YLR372W]. PMID 22345606.
- malonyl-CoA + H+ + docosanoyl-CoA => CO2 + CoA + 3-oxotetracosanoyl-CoA in the endoplasmic reticulum membrane. elongase II or III (3-oxotetracosanoyl-CoA) (EC 2.3.1.199), encoded by ELO2 [YCR034W] or ELO3 [YLR372W]. PMID 22345606.
- malonyl-CoA + H+ + tetracosanoyl-CoA => CO2 + CoA + 3-oxohexacosanoyl-CoA in the endoplasmic reticulum membrane. elongase III (3-oxohexacosanoyl-CoA) (EC 2.3.1.199), encoded by ELO3 [YLR372W]. PMID 22345606. MetaNetX MNXR118002.
- H+ + palmitoyl-CoA + oxygen + NADH => 2 H2O + palmitoleoyl-CoA(4-) + NAD in the endoplasmic reticulum membrane. palmitoyl-CoA desaturase (n-C16:0CoA -> n-C16:1CoA), ER membrane (EC 1.14.19.1), encoded by OLE1 [YGL055W]. PMID 22345606.
- H+ + stearoyl-CoA + oxygen + NADH => 2 H2O + NAD + oleoyl-CoA in the endoplasmic reticulum membrane. stearoyl-CoA desaturase (n-C18:0CoA -> n-C18:1CoA), ER membrane (EC 1.14.19.1), encoded by OLE1 [YGL055W]. PMID 22345606.
- H2O + trans-2,cis-9-octadecadienoyl-CoA => CoA + H+ + (9Z,12Z)-octadecadienoate in the cytoplasm. palmitoyl-CoA hydrolase (EC 3.1.2.-, 3.1.2.2), no gene assigned. KEGG R08177; MetaNetX MNXR99136. metabolites observed in metabolomics data (PR #156)

Subsystem: Biosynthesis of unsaturated fatty acids